One subsystem of Gut microbiome atlas model msp_0136, a genome-scale metabolic model of Prevotella sp. P4-51 & PA-67 & P5-64 & P5-108 & CAG:474 (metagenomic species pangenome msp_0136): 6 reactions.
The model file names no subsystems; reactions are grouped by the subsystem or pathway that their identifiers have in BiGG, VMH, KEGG or MetaCyc, so a group may be only a fragment of its pathway.

reaction | equation | compartment | EC | gene rule | PMID
ATP:pyridoxal 5'-phosphotransferase | ATP + Pyridoxal -> ADP + Pyridoxal phosphate | cytosol | 2.7.1.35 | - | -
O-Phospho-4-hydroxy-L-threonine:2-oxoglutarate aminotransferase | 2-Oxoglutarate + 4-(Phosphonooxy)-threonine <-> L-Glutamate + 2-Oxo-3-hydroxy-4-phosphobutanoate | cytosol | 2.6.1.52 | - | -
O-Phospho-4-hydroxy-L-threonine phospho-lyase (adding water) | H2O + 4-(Phosphonooxy)-threonine -> Phosphate + H+ + 4-Hydroxy-L-threonine | cytosol | 4.2.3.1 | - | -
NAD-dependent threonine 4-phosphate dehydrogenase | NAD + 4-(Phosphonooxy)-threonine <-> NADH + H+ + 2-Amino-3-oxo-4-phosphonooxybutyrate | cytosol | 1.1.1.262 | - | -
rxn05116 | H+ + 2-Amino-3-oxo-4-phosphonooxybutyrate -> CO2 + 3-Amino-2-oxopropyl phosphate | cytosol | - | - | -
pyridoxine 5'-phosphate synthase | 1-deoxy-D-xylulose5-phosphate + 3-Amino-2-oxopropyl phosphate -> 2 H2O + Phosphate + 2 H+ + Pyridoxine phosphate | cytosol | 2.6.99.2 | - | -

Subsystem: Vitamin B6 metabolism